Model Exported from COBRA Toolbox (emilpaulitz/PCM): MetaCyc:selenate reduction
Organism: an organism or community that the file does not name
3 reactions and 3 genes.

1. ATP:selenate adenylyltransferase
   Adenosine 5-triphosphate + H+, proton + Selenate → Diphosphate, Pyrophosphate + Adenylyl selenate  (chloroplast)
   Genes: ATSus_1_3G32120
   Note: Imported from aragem model, gpr from Uniprot

2. ATP:selenate adenylyltransferase
   Adenosine 5-triphosphate + H+, proton + Selenate → Diphosphate, Pyrophosphate + Adenylyl selenate  (chloroplast)
   Genes: ATSus_1_4G21800
   Note: Imported from aragem model, gpr from Uniprot

3. ATP:selenate adenylyltransferase
   Adenosine 5-triphosphate + H+, proton + Selenate → Diphosphate, Pyrophosphate + Adenylyl selenate  (chloroplast)
   Genes: ATSus_1_5G42900
   Note: Imported from aragem model, gpr from Uniprot